iAB965_mfa_version (AJBones/PhD-Models): Amino sugar and nucleotide sugar metabolism /// Fructose and mannose metabolism
Organism: an organism or community that the file does not name
3 reactions and 5 genes.

- D-Mannose 6-phosphate <=> D-Fructose 6-phosphate in the cytoplasm. D-mannose-6-phosphate aldose-ketose-isomerase (EC 5.3.1.8), encoded by gp_Cbei___ZERO____NINE____NINE____SIX__.
- D-Mannose 6-phosphate <=> D-Mannose 1-phosphate in the cytoplasm. D-Mannose 6-phosphate 1,6-phosphomutase (EC 5.4.2.8), encoded by gp_Cbei___ZERO____FIVE____FIVE____ZERO__ or gp_Cbei___ZERO____TWO____TWO____EIGHT__ or gp_Cbei___ZERO____NINE____EIGHT____THREE__.
- GDP + H+ + D-Mannose 1-phosphate => GDP-D-mannose + Phosphate in the cytoplasm. D-mannose-1-phosphate guanylyltransferase (EC 2.7.7.22), encoded by gp_Cbei___ZERO____THREE____ONE____EIGHT__.

Genes: gp_Cbei___ZERO____THREE____ONE____EIGHT__, gp_Cbei___ZERO____NINE____NINE____SIX__, gp_Cbei___ZERO____FIVE____FIVE____ZERO__, gp_Cbei___ZERO____TWO____TWO____EIGHT__, gp_Cbei___ZERO____NINE____EIGHT____THREE__